Path2Models BMID000000142838: Terpenoid backbone biosynthesis
Organism: Neisseria meningitidis serogroup A (strain WUE 2594)
14 reactions and 10 genes.
The model assigns no subsystems; reactions are grouped by the KEGG pathway of their KEGG reaction, so a group may be only a fragment of its pathway. Arrows are two-way because the pipeline did not curate directions.

1. 1-Deoxy-D-xylulose-5-phosphate pyruvate-lyase (carboxylating) (MNXR1819_i), EC 2.2.1.7
   H(+) + pyruvate + D-glyceraldehyde 3-phosphate <=> CO(2) + 1-deoxy-D-xylulose 5-phosphate(2-)  (intracellular)
   Genes: NMAA_0283

2. 1-Deoxy-D-xylulose-5-phosphate isomeroreductase (MNXR1818_i), EC 1.1.1.267
   H(+) + NADPH + 1-deoxy-D-xylulose 5-phosphate(2-) <=> 2-C-methyl-D-erythritol 4-phosphate(2-) + NADP(+)  (intracellular)
   Genes: NMAA_1794

3. CTP: 2-C-Methyl-D-erythritol 4-phosphate cytidylyltransferase (MNXR3483_i), EC 2.7.7.60
   H(+) + diphosphate(3-) + 4-CDP-2-C-methyl-D-erythritol(2-) <=> H(+) + 2-C-methyl-D-erythritol 4-phosphate(2-) + CTP(3-)  (intracellular)
   Genes: NMAA_1207

4. dimethyallyl diphosphate:NADP+ oxidoreductase (MNXR57608_i), EC 1.17.1.2
   Dimethylallyl diphosphate + H2O + NADP(+) <=> H(+) + NADPH + 1-hydroxy-2-methyl-2-(E)-butenyl 4-diphosphate  (intracellular)
   Genes: NMAA_0312

5. (E)-4-hydroxy-3-methylbut-2-en-1-yl-diphosphate:oxidized ferredoxin oxidoreductase (hydrating) (MNXR57061_i), EC 1.17.7.1
   H(+) + 2-C-methyl-D-erythritol 2,4-cyclic diphosphate(2-) + 2 reduced ferredoxin <=> 2 oxidized ferredoxin + H2O + 1-hydroxy-2-methyl-2-(E)-butenyl 4-diphosphate  (intracellular)
   Genes: NMAA_1041

6. R08210 (MNXR55241_i), EC 1.17.1.2
   Dimethylallyl diphosphate + H2O + NAD(+) <=> H(+) + NADH(2-) + 1-hydroxy-2-methyl-2-(E)-butenyl 4-diphosphate  (intracellular)
   Genes: NMAA_0312

7. isopentenyl-diphosphate:NAD(P)+ oxidoreductase (MNXR57060_i), EC 1.17.1.2
   H2O + NADP(+) + Isopentenyl diphosphate <=> H(+) + NADPH + 1-hydroxy-2-methyl-2-(E)-butenyl 4-diphosphate  (intracellular)
   Genes: NMAA_0312

8. isopentenyl-diphosphate:NAD+ oxidoreductase (MNXR55660_i), EC 1.17.1.2
   H2O + NAD(+) + Isopentenyl diphosphate <=> H(+) + NADH(2-) + 1-hydroxy-2-methyl-2-(E)-butenyl 4-diphosphate  (intracellular)
   Genes: NMAA_0312

9. ATP:4-(Cytidine 5'-diphospho)-2-C-methyl-D-erythritol 2-phosphotransferase (MNXR1102_i), EC 2.7.1.148
   H(+) + 4-CDP-2-C-methyl-D-erythritol 2-phosphate + ADP <=> 4-CDP-2-C-methyl-D-erythritol(2-) + ATP  (intracellular)
   Genes: NMAA_0699

10. 2-Phospho-4-(cytidine 5'-diphospho)-2-C-methyl-D-erythritol CMP-lyase (cyclizing) (MNXR3474_i), EC 4.6.1.12
   4-CDP-2-C-methyl-D-erythritol 2-phosphate <=> 2-C-methyl-D-erythritol 2,4-cyclic diphosphate(2-) + CMP  (intracellular)
   Genes: NMAA_1206

11. GPPSYN-RXN (MNXR55238_i), EC 2.5.1.1, 2.5.1.10, 2.5.1.29
   Dimethylallyl diphosphate + Isopentenyl diphosphate <=> Geranyl diphosphate + diphosphate(3-)  (intracellular)
   Genes: NMAA_1718

12. Geranyl-diphosphate:isopentenyl-diphosphate geranyltrans-transferase (MNXR55607_i), EC 2.5.1.1, 2.5.1.10, 2.5.1.29
   Geranyl diphosphate + Isopentenyl diphosphate <=> diphosphate(3-) + Farnesyl diphosphate  (intracellular)
   Genes: NMAA_1718

13. (2E,6E)-farnesyl-diphosphate:isopentenyl-diphosphate cistransferase (adding 8 isopentenyl units) (MNXR55990_i), EC 2.5.1.31
   Farnesyl diphosphate + 8 Isopentenyl diphosphate <=> 8 diphosphate(3-) + Undecaprenyl diphosphate  (intracellular)
   Genes: NMAA_1792

14. (2E,6E)-farnesyl-diphosphate:isopentenyl-diphosphate farnesyltranstransferase (adding 5 isopentenyl units) (MNXR55805_i), EC 2.5.1.90
   Farnesyl diphosphate + 5 Isopentenyl diphosphate <=> 5 diphosphate(3-) + all-trans-Octaprenyl diphosphate  (intracellular)
   Genes: NMAA_1662